Cardiolipin Biosynthesis CL(18:2(9Z,12Z)/20:3(8Z,11Z,14Z)/20:5(5Z,8Z,11Z,14Z,17Z)/20:5(5Z,8Z,11Z,14Z,17Z)) (SMP0085406, PW086424)

Organism: Caenorhabditis elegans
Category: Metabolic

Summary:
Cardiolipin (CL) is an important component of the inner mitochondrial membrane where it constitutes about 20% of the total lipid composition. It is essential for the optimal function of numerous enzymes that are involved in mitochondrial energy metabolism (Wikipedia). Cardiolipin biosynthesis occurs mainly in the mitochondria, but there also exists an alternative synthesis route for CDP-diacylglycerol that takes place in the endoplasmic reticulum. This second route may supplement this pathway. All membrane-localized enzymes are coloured dark green in the image. First, dihydroxyacetone phosphate (or glycerone phosphate) from glycolysis is used by the cytosolic enzyme glycerol-3-phosphate dehydrogenase [NAD(+)] to synthesize sn-glycerol 3-phosphate. Second, the mitochondrial outer membrane enzyme glycerol-3-phosphate acyltransferase esterifies an acyl-group to the sn-1 position of sn-glycerol 3-phosphate to form 1-acyl-sn-glycerol 3-phosphate (lysophosphatidic acid or LPA). Third, the enzyme 1-acyl-sn-glycerol-3-phosphate acyltransferase converts LPA into phosphatidic acid (PA or 1,2-diacyl-sn-glycerol 3-phosphate) by esterifying an acyl-group to the sn-2 position of the glycerol backbone. PA is then transferred to the inner mitochondrial membrane to continue cardiolipin synthesis. Fourth, magnesium-dependent phosphatidate cytidylyltransferase catalyzes the conversion of PA into CDP-diacylglycerol. Fifth, CDP-diacylglycerol--glycerol-3-phosphate 3-phosphatidyltransferase synthesizes phosphatidylglycerophosphate (PGP). Sixth, phosphatidylglycerophosphatase and protein-tyrosine phosphatase dephosphorylates PGP to form phosphatidylglycerol (PG). Last, cardiolipin synthase catalyzes the synthesis of cardiolipin by transferring a phosphatidyl group from a second CDP-diacylglycerol to PG.

Steps:
1. NADH + Dihydroxyacetone phosphate + Hydrogen Ion => NAD + Glycerol 3-phosphate; catalyst: Glycerol-3-phosphate dehydrogenase [NAD(+)], cytoplasmic (gpdh-2)
2. Linoleoyl-CoA + Glycerol 3-phosphate => Coenzyme A + LPA(18:2(9Z,12Z)/0:0); catalyst: Probable glycerol-3-phosphate acyltransferase, mitochondrial (acl-6)
3. LPA(18:2(9Z,12Z)/0:0) + Dihomo-gamma-Linolenoyl-CoA => Coenzyme A + PA(18:2(9Z,12Z)/20:3(8Z,11Z,14Z)); catalyst: Putative 1-acyl-sn-glycerol-3-phosphate acyltransferase acl-1 (acl-1)
4. Transport: PA(18:2(9Z,12Z)/20:3(8Z,11Z,14Z)) [Mitochondrial Outer Membrane] => PA(18:2(9Z,12Z)/20:3(8Z,11Z,14Z)) [Mitochondrial Inner Membrane]
5. Cytidine triphosphate + PA(18:2(9Z,12Z)/20:3(8Z,11Z,14Z)) => Pyrophosphate + CDP-DG(18:2(9Z,12Z)/20:3(8Z,11Z,14Z)); catalyst: Phosphatidate cytidylyltransferase (cdgs-1); EC 2.7.7.41
6. Glycerol 3-phosphate + CDP-DG(18:2(9Z,12Z)/20:3(8Z,11Z,14Z)) => Cytidine monophosphate + PGP(18:2(9Z,12Z)/20:3(8Z,11Z,14Z)); catalyst: CDP-diacylglycerol--glycerol-3-phosphate 3-phosphatidyltransferase (pgs-1); EC 2.7.8.5
7. Water + PGP(18:2(9Z,12Z)/20:3(8Z,11Z,14Z)) => PG(18:2(9Z,12Z)/20:3(8Z,11Z,14Z)) + Phosphate; catalyst: Uncharacterized protein (F13D11.3)
8. PG(18:2(9Z,12Z)/20:3(8Z,11Z,14Z)) + CDP-DG(20:5(5Z,8Z,11Z,14Z,17Z)/20:5(5Z,8Z,11Z,14Z,17Z)) => Cytidine monophosphate + CL(18:2(9Z,12Z)/20:3(8Z,11Z,14Z)/20:5(5Z,8Z,11Z,14Z,17Z)/20:5(5Z,8Z,11Z,14Z,17Z)); catalyst: Probable cardiolipin synthase (CMP-forming) (crls-1)

Linked pathways:
Glycolysis via Dihydroxyacetone phosphate

Proteins:
Probable glycerol-3-phosphate dehydrogenase 2 (gpdh-2, P34517); Probable cardiolipin synthase (CMP-forming) (crls-1, O01916); Uncharacterized protein (F13D11.3, Q19388); CDP-diacylglycerol--glycerol-3-phosphate 3-phosphatidyltransferase (pgs-1, Q9BL79); Phosphatidate cytidylyltransferase (cdgs-1, P53439); Putative 1-acyl-sn-glycerol-3-phosphate acyltransferase acl-1 (acl-1, Q93841); Probable glycerol-3-phosphate acyltransferase, mitochondrial (acl-6, Q22949)

Metabolites:
CDP-DG(18:2(9Z,12Z)/20:3(8Z,11Z,14Z)); CDP-DG(20:5(5Z,8Z,11Z,14Z,17Z)/20:5(5Z,8Z,11Z,14Z,17Z)); CL(18:2(9Z,12Z)/20:3(8Z,11Z,14Z)/20:5(5Z,8Z,11Z,14Z,17Z)/20:5(5Z,8Z,11Z,14Z,17Z)); Coenzyme A; Cytidine monophosphate; Cytidine triphosphate; Dihomo-gamma-Linolenoyl-CoA; Dihydroxyacetone phosphate; Glycerol 3-phosphate; Hydrogen Ion; LPA(18:2(9Z,12Z)/0:0); Linoleoyl-CoA; NAD; NADH; PA(18:2(9Z,12Z)/20:3(8Z,11Z,14Z)); PG(18:2(9Z,12Z)/20:3(8Z,11Z,14Z)); PGP(18:2(9Z,12Z)/20:3(8Z,11Z,14Z)); Phosphate; Pyrophosphate; Water